Taurine and hypotaurine metabolism in Acholeplasma laidlawii (strain PG-8A)
Subsystem of Path2Models BMID000000141641, a genome-scale metabolic model of Acholeplasma laidlawii (strain PG-8A). It holds 4 reactions and 8 genes.
The model assigns no subsystems; reactions are grouped by the KEGG pathway of their KEGG reaction, so a group may be only a fragment of its pathway. Arrows are two-way because the pipeline did not curate directions.

1. L-Alanine:NAD+ oxidoreductase (deaminating) (MNXR621_i), EC 1.4.1.1
   H2O + L-alanine zwitterion + NAD(+) ⇌ H(+) + NADH(2-) + NH4(+) + pyruvate  (intracellular)
   Genes: ald or MetaCyc_GI40_1095_MONOMER

2. L-glutamate:NAD+ oxidoreductase (deaminating) (MNXR32818_i), EC 1.4.1.2, 1.4.1.3, 1.4.1.4
   H2O + NAD(+) + L-glutamate ⇌ H(+) + NADH(2-) + NH4(+) + 2-oxoglutarate  (intracellular)
   Genes: gdhA or ACL_RS00115 or MetaCyc_GI40_1093_MONOMER

3. ATP:acetate phosphotransferase (MNXR390_i), EC 2.7.2.1, 2.7.2.15
   acetyl phosphate(2-) + ADP ⇌ acetate + ATP  (intracellular)
   Genes: ACL_RS02485 or MetaCyc_GI40_496_MONOMER

4. acetyl-CoA:phosphate acetyltransferase (MNXR4502_i), EC 2.3.1.8
   CoA + acetyl phosphate(2-) ⇌ acetyl-CoA(4-) + phosphate  (intracellular)
   Genes: MetaCyc_GI40_13_MONOMER